One subsystem of AGORA2 Bacillus amyloliquefaciens FZB42, a genome-scale metabolic model of Bacillus amyloliquefaciens FZB42, version 2.01: 16 reactions and 18 genes.

- Citrate <=> cis-Aconitate + H2O in the cytosol. aconitase (half-reaction A, Citrate hydro-lyase) (EC 4.2.1.3), encoded by RBAM_RS08895 and RBAM_RS08895. MetaNetX MNXR443.
- cis-Aconitate + H2O <=> Isocitrate in the cytosol. aconitase (half-reaction B, Isocitrate hydro-lyase) (EC 4.2.1.3), encoded by RBAM_RS08895 and RBAM_RS08895. MetaNetX MNXR30609.
- Isocitrate + NADP+ => 2-Oxoglutarate + CO2 + NADPH in the cytosol. Isocitrate Dehydrogenase (NADP) (EC 1.1.1.42), encoded by 326423.5.2658_7.peg.
- 2-Oxoglutarate + H+ + Thiamine diphosphate => 3-Carboxy-1-hydroxypropyl-ThPP + CO2 in the cytosol. 2-oxoglutarate dehydrogenase (EC 1.2.4.2), encoded by 326423.5.1925_12.peg or 326423.5.1926_11.peg. MetaNetX MNXR70375.
- 3-Carboxy-1-hydroxypropyl-ThPP + lipoamide <=> S-Succinyldihydrolipoamide + Thiamine diphosphate in the cytosol. 3-Carboxy-1-hydroxypropyl-ThPP:lipoamide (EC 1.2.4.2), encoded by 326423.5.1925_12.peg or 326423.5.1926_11.peg. MetaNetX MNXR79613.
- Citrate + CoA + H+ <=> Acetyl-CoA + H2O + Oxaloacetate in the cytosol. Oxaloacetate synthase, reversible (EC 2.3.3.1, 2.3.3.3, 4.1.3.7), encoded by 326423.5.2659.peg or 326423.5.937.peg. MetaNetX MNXR1298.
- L-malate + NAD+ <=> H+ + NADH + Oxaloacetate in the cytosol. Malate Dehydrogenase (EC 1.1.1.299, 1.1.1.37), encoded by 326423.5.2657_38.peg. Rhea 21435; KEGG R00342; MetaNetX MNXR101439.
- ATP + Oxaloacetate => ADP + CO2 + Phosphoenolpyruvate in the cytosol. phosphoenolpyruvate carboxykinase (EC 4.1.1.49), encoded by 326423.5.2812_20.peg.
- FAD + Succinate <=> FADH2 + Fumarate in the cytosol. succinate dehydrogenase (EC 1.3.5.2), encoded by RBAM_RS12715 and RBAM_RS12710 and RBAM_RS12705. MetaNetX MNXR82874.
- Fumarate + H2O <=> L-malate in the cytosol. Fumarase (EC 4.2.1.2), encoded by 326423.5.3054_36.peg. Rhea 12463; KEGG R01082; MetaNetX MNXR99705.
- L-malate + NAD+ => CO2 + NADH + Pyruvate in the cytosol. malic enzyme (NAD) (EC 1.1.1.38), encoded by RBAM_RS13460 or cls. MetaNetX MNXR3470.
- FADH2 + Ubiquinone-8 <=> FAD + Ubiquinol-8 in the cytosol. succinate dehyrdogenase (EC 1.3.99.1), encoded by (RBAM_RS12710 and RBAM_RS12705) or RBAM_RS12715. MetaNetX MNXR84240.
- Ubiquinone-8 + Succinate => Fumarate + Ubiquinol-8 in the cytosol. succinate dehydrogenase (irreversible) (EC 1.3.5.2), encoded by 326423.5.2584_28.peg or 326423.5.2586_32.peg. MetaNetX MNXR69008.
- Menaquinone 8 + Succinate => Fumarate + Menaquinol 8 in the cytosol. succinate dehydrogenase (irreversible) (menaquinone8), encoded by 326423.5.2584_28.peg or 326423.5.2586_32.peg.
- ATP + CoA + Succinate <=> ADP + phosphate + Succinyl-CoA in the cytosol. succinyl-CoA synthetase (ADP-forming) (EC 6.2.1.5), encoded by 326423.5.1601_21.peg or 326423.5.1602_20.peg. MetaNetX MNXR4958.
- dihydrolipoamide + Succinyl-CoA => S-Succinyldihydrolipoamide + CoA in the cytosol. succinyl-CoA:enzyme N6-(dihydrolipoyl)lysine S-succinyltransferase, irreversible, encoded by 326423.5.1925_12.peg or 326423.5.1926_11.peg.

Subsystem: Citric acid cycle